# Folate transport and metabolism - Salmonella enterica subsp. enterica serovar Enteritidis OLF-SE1-1019-1
KEGG pathway senl04981
Organism: Salmonella enterica subsp. enterica serovar Enteritidis OLF-SE1-1019-1 (Prokaryotes > Bacteria > Enterobacteria > Salmonella)
Derived from the reference map by orthology, which does not show that the pathway is active here.
Class: Organismal Systems > Digestive system

## Genes
  folA (IY59_00455): dihydrofolate reductase [K00287; EC 1.5.1.3]
  metH (IY59_21065): B12-dependent methionine synthase [K00548; EC 2.1.1.13]
  IY59_15050: thymidylate synthase [K00560; EC 2.1.1.45]
  IY59_13195: serine hydroxymethyltransferase [K00600; EC 2.1.2.1]
  glyA (IY59_20635): serine hydroxymethyltransferase [K00600; EC 2.1.2.1]
  IY59_15365: 5-formyltetrahydrofolate cyclo-ligase [K01934; EC 6.3.3.2]
